Pentose phosphate pathway in an organism or community that the file does not name
Subsystem of GCF_039832195.1 (pascalaldo/bigg_models_data), a genome-scale metabolic model of an organism or community that the file does not name. It holds 14 reactions and 39 genes.
The model file names no subsystems; reactions are grouped by the subsystem or pathway that their identifiers have in BiGG, VMH, KEGG or MetaCyc, so a group may be only a fragment of its pathway.

1. Glucose 6-phosphate dehydrogenase (G6PDH2r), EC 1.1.1.363, 1.1.1.49
   D-Glucose 6-phosphate + Nicotinamide adenine dinucleotide phosphate <=> 6-phospho-D-glucono-1,5-lactone + H+ + Nicotinamide adenine dinucleotide phosphate - reduced  (cytosol)
   Genes: CLOINNGCF_039832195_13855
   Rhea 15841, 15842; KEGG R00835; MetaNetX MNXR99907

2. 6-phosphogluconolactonase (PGL), EC 3.1.1.31
   6-phospho-D-glucono-1,5-lactone + H2O => 6-Phospho-D-gluconate + H+  (cytosol)
   Genes: CLOINNGCF_039832195_05520 or CLOINNGCF_039832195_13865
   Rhea 12556, 12557; KEGG R02035; MetaNetX MNXR102539

3. 6-phosphogluconate dehydratase (EDD), EC 4.2.1.12
   6-Phospho-D-gluconate => 2-Dehydro-3-deoxy-D-gluconate 6-phosphate + H2O  (cytosol)
   Genes: CLOINNGCF_039832195_08185
   Rhea 17277, 17278; KEGG R02036; MetaNetX MNXR97898

4. 2-dehydro-3-deoxy-phosphogluconate aldolase (EDA), EC 4.1.2.14, 4.1.2.55
   2-Dehydro-3-deoxy-D-gluconate 6-phosphate => Glyceraldehyde 3-phosphate + Pyruvate  (cytosol)
   Genes: CLOINNGCF_039832195_00340 or CLOINNGCF_039832195_02505 or CLOINNGCF_039832195_02580 or CLOINNGCF_039832195_14460 or CLOINNGCF_039832195_18000
   Rhea 17089, 17090; KEGG R05605; MetaNetX MNXR97897

5. Transaldolase (TALA), EC 2.2.1.2
   Glyceraldehyde 3-phosphate + Sedoheptulose 7-phosphate <=> D-Erythrose 4-phosphate + D-Fructose 6-phosphate  (cytosol)
   Genes: CLOINNGCF_039832195_01340 or CLOINNGCF_039832195_03975 or CLOINNGCF_039832195_12380
   Rhea 17053, 17054; KEGG R01827; MetaNetX MNXR104715

6. Sedoheptulose 1,7-bisphosphate D-glyceraldehyde-3-phosphate-lyase (FBA3), EC 4.1.2.13
   Sedoheptulose 1,7-bisphosphate <=> Dihydroxyacetone phosphate + D-Erythrose 4-phosphate  (cytosol)
   Genes: CLOINNGCF_039832195_02550 or CLOINNGCF_039832195_02855 or CLOINNGCF_039832195_02910 or CLOINNGCF_039832195_11530 or CLOINNGCF_039832195_19620 or CLOINNGCF_039832195_20415
   Rhea 30167, 30168; KEGG R01829; MetaNetX MNXR99461

7. Transketolase (TKT2), EC 2.2.1.1
   D-Erythrose 4-phosphate + D-Xylulose 5-phosphate <=> D-Fructose 6-phosphate + Glyceraldehyde 3-phosphate  (cytosol)
   Genes: CLOINNGCF_039832195_01040 or CLOINNGCF_039832195_01045 or CLOINNGCF_039832195_05405 or CLOINNGCF_039832195_05410 or (CLOINNGCF_039832195_05405 and CLOINNGCF_039832195_05410)
   Rhea 27626, 27627; KEGG R01830; MetaNetX MNXR104869

8. Transketolase (TKT1), EC 2.2.1.1
   Alpha-D-Ribose 5-phosphate + D-Xylulose 5-phosphate <=> Glyceraldehyde 3-phosphate + Sedoheptulose 7-phosphate  (cytosol)
   Genes: CLOINNGCF_039832195_01040 or CLOINNGCF_039832195_01045 or CLOINNGCF_039832195_05405 or CLOINNGCF_039832195_05410 or (CLOINNGCF_039832195_05405 and CLOINNGCF_039832195_05410)
   MetaNetX MNXR104868

9. Phosphofructokinase (s7p) (PFK_3), EC 2.7.1.11
   ATP + Sedoheptulose 7-phosphate => ADP + H+ + Sedoheptulose 1,7-bisphosphate  (cytosol)
   Genes: CLOINNGCF_039832195_04580 or CLOINNGCF_039832195_07885
   Rhea 31443, 31444; KEGG R01843; MetaNetX MNXR102510

10. Phosphogluconate dehydrogenase (GND), EC 1.1.1.351, 1.1.1.44
   6-Phospho-D-gluconate + Nicotinamide adenine dinucleotide phosphate => CO2 + Nicotinamide adenine dinucleotide phosphate - reduced + D-Ribulose 5-phosphate  (cytosol)
   Genes: CLOINNGCF_039832195_13860 or CLOINNGCF_039832195_18030 or CLOINNGCF_039832195_19005 or CLOINNGCF_039832195_19015
   Rhea 10116, 10117; KEGG R01528; MetaNetX MNXR100389

11. Ribulose 5-phosphate 3-epimerase (RPE), EC 5.1.3.1
   D-Ribulose 5-phosphate <=> D-Xylulose 5-phosphate  (cytosol)
   Genes: CLOINNGCF_039832195_02635 or CLOINNGCF_039832195_06790 or CLOINNGCF_039832195_18105 or CLOINNGCF_039832195_20360 or CLOINNGCF_039832195_20660
   Rhea 13677, 13678; KEGG R01529; MetaNetX MNXR104083

12. Ribose-5-phosphate isomerase (RPI), EC 5.3.1.6
   Alpha-D-Ribose 5-phosphate <=> D-Ribulose 5-phosphate  (cytosol)
   Genes: CLOINNGCF_039832195_00670 or CLOINNGCF_039832195_03610 or CLOINNGCF_039832195_13850 or CLOINNGCF_039832195_15030 or CLOINNGCF_039832195_15425
   MetaNetX MNXR104084

13. Glucose 6 phosphate isomerase (G6PI), EC 5.1.3.15, 5.3.1.9
   D-Glucose 6-phosphate <=> Beta D glucose 6 phosphate  (cytosol)
   Genes: CLOINNGCF_039832195_06985
   MetaNetX MNXR99909

14. Beta-D-Glucose-6-phosphate NADP+ 1-oxoreductase (G6PBDH), EC 1.1.1.363, 1.1.1.49
   Beta D glucose 6 phosphate + Nicotinamide adenine dinucleotide phosphate => 6-phospho-D-glucono-1,5-lactone + H+ + Nicotinamide adenine dinucleotide phosphate - reduced  (cytosol)
   Genes: CLOINNGCF_039832195_13855
   KEGG R02736; MetaNetX MNXR99903